META-1 (Salb-GEM): sucrose biosynthesis I (from photosynthesis)
Organism: Streptomyces albus J1074
5 reactions and 7 genes.

reaction | equation | compartment | EC | gene rule | PMID
fructose-1,6-bisphosphatase;fructose 1,6-bisphosphatase;fructose-1,6-biphosphate phosphatase | beta-D-fructose 1,6-bisphosphate + H2O => beta-D-fructofuranose 6-phosphate + phosphate | system | 3.1.3.11 | AGI90473.1 | -
phosphohexose isomerase;phosphoglucose isomerase;glucose-6-phosphate isomerase;Glucose-6-phosphate isomerase;glucose 6-phosphate isomerase | D-glucose-6-phosphate <=> beta-D-fructofuranose 6-phosphate | system | 5.3.1.9 | AGI91245.1 | -
fructose-bisphosphate aldolase;fructose-1,6-bisphosphate aldolase;D-fructose-1,6-bisphosphate D-glyceraldehyde-3-phosphate-lyase (glycerone-phosphate-forming);fructose bisphosphate aldolase;D-fructose 1,6-bisphosphate aldolase | beta-D-fructose 1,6-bisphosphate <=> glycerone phosphate + D-glyceraldehyde 3-phosphate | system | 4.1.2.13 | AGI89538.1 | -
glyceraldehyde-3-phosphate dehydrogenase;NAD-dependent glyceraldehyde-3-phosphate dehydrogenase;NAD+-dependent glyceraldehyde-3-phosphate dehydrogenase;glyceraldehyde 3-phosphate dehydrogenase | D-glyceraldehyde 3-phosphate + NAD+ + phosphate <=> 3-phospho-D-glyceroyl-phosphate + NADH + H+ | system | 1.2.1.12 | AGI87358.1 or AGI90106.1 or AGI91240.1 | -
phosphoglycerate kinase;3-phosphoglycerate kinase | ATP + 3-phospho-D-glycerate <=> ADP + 3-phospho-D-glyceroyl-phosphate | system | 2.7.2.3 | AGI91241.1 | -

Genes: AGI87358.1, AGI90106.1, AGI91240.1, AGI90473.1, AGI89538.1, AGI91241.1, AGI91245.1